CDP-diacylglycerol biosynthesis II in Nostoc punctiforme
Subsystem of Nostoc-punctiforme (paromita98/RECONSTRUCTION-OF-GENOME-SCALE-METABOLIC-MODEL), a genome-scale metabolic model of Nostoc punctiforme. It holds 34 reactions and 3 genes.

1. sn-Glycerol-3-phosphate:NAD+ 2-oxidoreductase, EC 1.1.1.8
   H+ + NADH + Glycerone-phosphate → NAD + Glycerol-3-phosphate  (cytosol)
   Genes: NC_010628_1_1176935_1177840

2. sn-Glycerol-3-phosphate:NADP+ 2-oxidoreductase, EC 1.1.1.94
   H+ + NADPH + Glycerone-phosphate → NADP + Glycerol-3-phosphate  (cytosol)
   Genes: NC_010628_1_1176935_1177840

3. Acyl-CoA:2-acyl-sn-glycerol-3-phosphate O-acyltransferase, EC 2.3.1.51
   Acyl-CoA + 2-Acyl-sn-glycerol 3-phosphate → H+ + CoA + 1,2-diacyl-sn-glycerol 3-phosphate  (cytosol)
   Genes: NC_010628_1_4930731_4930063

4. CTP:phosphatidate cytidyltransferase, EC 2.7.7.41
   CTP + 1,2-diacyl-sn-glycerol 3-phosphate ⇌ PPi + H+ + CDP-diacylglycerol  (cytosol)
   Genes: NC_010628_1_7188014_7187178

5. 1-tetradecanoyl-sn-glycerol 3-phosphate O-acyltransferase (n-C12:0), EC 2.3.1.51
   H+ + Dodecanoyl-ACP + 1-dodecanoyl-sn-glycerol 3-phosphate → ACP + 1,2-didodecanoyl-sn-glycerol 3-phosphate  (cytosol)
   Genes: NC_010628_1_4930731_4930063

6. 1-tetradecanoyl-sn-glycerol 3-phosphate O-acyltransferase (n-C14:0), EC 2.3.1.51
   H+ + Myristoyl-ACP + 1-tetradecanoyl-sn-glycerol 3-phosphate ⇌ ACP + 1,2-ditetradecanoyl-sn-glycerol 3-phosphate  (cytosol)
   Genes: NC_010628_1_4930731_4930063

7. CDP-diacylglycerol synthetase (n-C14:0), EC 2.7.7.41
   CTP + 1,2-ditetradecanoyl-sn-glycerol 3-phosphate → PPi + H+ + CDP-1,2-ditetradecanoylglycerol  (cytosol)
   Genes: NC_010628_1_7188014_7187178

8. CDP-diacylglycerol synthetase (n-C12:0), EC 2.7.7.41
   CTP + 1,2-didodecanoyl-sn-glycerol 3-phosphate → PPi + H+ + CDP-1,2-didodecanoylglycerol  (cytosol)
   Genes: NC_010628_1_7188014_7187178

9. 1-tetradec-7-enoyl-sn-glycerol 3-phosphate O-acyltransferase (n-C14:1), EC 2.3.1.51
   Tetradecenoyl-ACP + 1-tetradec-7-enoyl-sn-glycerol 3-phosphate → ACP + 1,2-ditetradec-7-enoyl-sn-glycerol 3-phosphate  (cytosol)
   Genes: NC_010628_1_4930731_4930063

10. CDP-diacylglycerol synthetase (n-C14:1), EC 2.7.7.41
   CTP + 1,2-ditetradec-7-enoyl-sn-glycerol 3-phosphate → PPi + H+ + CDP-1,2-ditetradec-7-enoylglycerol  (cytosol)
   Genes: NC_010628_1_7188014_7187178

11. 1-hexadecanoyl-sn-glycerol 3-phosphate O-acyltransferase (n-C16:0), EC 2.3.1.51
   Palmitoyl-ACP + 1-hexadecanoyl-sn-glycerol 3-phosphate → ACP + 1,2-dihexadecanoyl-sn-glycerol 3-phosphate  (cytosol)
   Genes: NC_010628_1_4930731_4930063

12. CDP-diacylglycerol synthetase (n-C16:0), EC 2.7.7.41
   CTP + 1,2-dihexadecanoyl-sn-glycerol 3-phosphate → PPi + H+ + CDP-1,2-dihexadecanoylglycerol  (cytosol)
   Genes: NC_010628_1_7188014_7187178

13. 1-hexadec-7-enoyl-sn-glycerol 3-phosphate O-acyltransferase (n-C16:1), EC 2.3.1.51
   Hexadecenoyl-ACP + 1-hexadec-9-enoyl-sn-glycerol 3-phosphate → ACP + 1,2-dihexadec-9-enoyl-sn-glycerol 3-phosphate  (cytosol)
   Genes: NC_010628_1_4930731_4930063

14. CDP-diacylglycerol synthetase (n-C16:1), EC 2.7.7.41
   CTP + 1,2-dihexadec-9-enoyl-sn-glycerol 3-phosphate → PPi + H+ + CDP-1,2-dihexadec-9-enoylglycerol  (cytosol)
   Genes: NC_010628_1_7188014_7187178

15. 1-octadecanoyl-sn-glycerol 3-phosphate O-acyltransferase (n-C18:0), EC 2.3.1.51
   H+ + Octadecanoyl-ACP + 1-octadecanoyl-sn-glycerol 3-phosphate → ACP + 1,2-dioctadecanoyl-sn-glycerol 3-phosphate  (cytosol)
   Genes: NC_010628_1_4930731_4930063

16. CDP-diacylglycerol synthetase (n-C18:0), EC 2.7.7.41
   CTP + 1,2-dioctadecanoyl-sn-glycerol 3-phosphate → PPi + H+ + CDP-1,2-dioctadecanoylglycerol  (cytosol)
   Genes: NC_010628_1_7188014_7187178

17. 1-octadec-7-enoyl-sn-glycerol 3-phosphate O-acyltransferase (n-C18:1), EC 2.3.1.51
   Octadecenoyl-ACP + 1-octadec-11-enoyl-sn-glycerol 3-phosphate → ACP + 1,2-dioctadec-11-enoyl-sn-glycerol 3-phosphate  (cytosol)
   Genes: NC_010628_1_4930731_4930063

18. CDP-diacylglycerol synthetase (n-C18:1), EC 2.7.7.41
   CTP + 1,2-dioctadec-11-enoyl-sn-glycerol 3-phosphate → PPi + H+ + CDP-1,2-dioctadec-11-enoylglycerol  (cytosol)
   Genes: NC_010628_1_7188014_7187178

19. palmitoyl-1-acylglycerol-3-phosphate O-acyltransferase, EC 2.3.1.51
   Palmitoyl-CoA + 1-hexadecanoyl-sn-glycerol 3-phosphate → CoA + 1,2-dihexadecanoyl-sn-glycerol 3-phosphate  (cytosol)
   Genes: NC_010628_1_4930731_4930063

20. myristoyl-1-acylglycerol-3-phosphate O-acyltransferase, EC 2.3.1.51
   H+ + Myristoyl-CoA + 1-tetradecanoyl-sn-glycerol 3-phosphate → CoA + 1,2-ditetradecanoyl-sn-glycerol 3-phosphate  (cytosol)
   Genes: NC_010628_1_4930731_4930063

21. stearoyl-1-acylglycerol-3-phosphate O-acyltransferase, EC 2.3.1.51
   H+ + strcoa + 1-octadecanoyl-sn-glycerol 3-phosphate → CoA + 1,2-dioctadecanoyl-sn-glycerol 3-phosphate  (cytosol)
   Genes: NC_010628_1_4930731_4930063

22. isoheptadecanoyl-1-acylglycerol-3-phosphate O-acyltransferase, EC 2.3.1.51
   fa11coa + 1-isoheptadecanoyl-sn-glycerol 3-phosphate → H+ + CoA + 1,2-diisoheptadecanoyl-sn-glycerol 3-phosphate  (cytosol)
   Genes: NC_010628_1_4930731_4930063

23. isoheptadecanoyl-phosphatidate cytidylyltransferase, EC 2.7.7.41
   CTP + 1,2-diisoheptadecanoyl-sn-glycerol 3-phosphate ⇌ PPi + H+ + CDP-1,2-diisoheptadecanoylglycerol  (cytosol)
   Genes: NC_010628_1_7188014_7187178

24. anteisoheptadecanoyl-1-acylglycerol-3-phosphate O-acyltransferase, EC 2.3.1.51
   fa12coa + 1-anteisoheptadecanoyl-sn-glycerol 3-phosphate → H+ + CoA + 1,2-dianteisoheptadecanoyl-sn-glycerol 3-phosphate  (cytosol)
   Genes: NC_010628_1_4930731_4930063

25. anteisoheptadecanoyl-phosphatidate cytidylyltransferase, EC 2.7.7.41
   CTP + 1,2-dianteisoheptadecanoyl-sn-glycerol 3-phosphate ⇌ PPi + H+ + CDP-1,2-dianteisoheptadecanoylglycerol  (cytosol)
   Genes: NC_010628_1_7188014_7187178

26. isotetradecanoyl-1-acylglycerol-3-phosphate O-acyltransferase, EC 2.3.1.51
   fa1coa + 1-isotetradecanoyl-sn-glycerol 3-phosphate → H+ + CoA + 1,2-diisotetradecanoyl-sn-glycerol 3-phosphate  (cytosol)
   Genes: NC_010628_1_4930731_4930063

27. isotetradecanoyl-phosphatidate cytidylyltransferase, EC 2.7.7.41
   CTP + 1,2-diisotetradecanoyl-sn-glycerol 3-phosphate ⇌ PPi + H+ + CDP-1,2-diisotetradecanoylglycerol  (cytosol)
   Genes: NC_010628_1_7188014_7187178

28. isopentadecanoyl-1-acylglycerol-3-phosphate O-acyltransferase, EC 2.3.1.51
   fa3coa + 1-isopentadecanoyl-sn-glycerol 3-phosphate → H+ + CoA + 1,2-diisopentadecanoyl-sn-glycerol 3-phosphate  (cytosol)
   Genes: NC_010628_1_4930731_4930063

29. isopentadecanoyl-phosphatidate cytidylyltransferase, EC 2.7.7.41
   CTP + 1,2-diisopentadecanoyl-sn-glycerol 3-phosphate ⇌ PPi + H+ + CDP-1,2-diisopentadecanoylglycerol  (cytosol)
   Genes: NC_010628_1_7188014_7187178

30. anteisopentadecanoyl-1-acylglycerol-3-phosphate O-acyltransferase, EC 2.3.1.51
   fa4coa + 1-anteisopentadecanoyl-sn-glycerol 3-phosphate → H+ + CoA + 1,2-dianteisopentadecanoyl-sn-glycerol 3-phosphate  (cytosol)
   Genes: NC_010628_1_4930731_4930063

31. anteisopentadecanoyl-phosphatidate cytidylyltransferase, EC 2.7.7.41
   CTP + 1,2-dianteisopentadecanoyl-sn-glycerol 3-phosphate ⇌ PPi + H+ + CDP-1,2-dianteisopentadecanoylglycerol  (cytosol)
   Genes: NC_010628_1_7188014_7187178

32. isohexadecanoyl-1-acylglycerol-3-phosphate O-acyltransferase, EC 2.3.1.51
   fa6coa + 1-isohexadecanoyl-sn-glycerol 3-phosphate → H+ + CoA + 1,2-diisohexadecanoyl-sn-glycerol 3-phosphate  (cytosol)
   Genes: NC_010628_1_4930731_4930063

33. isohexadecanoyl-phosphatidate cytidylyltransferase, EC 2.7.7.41
   CTP + 1,2-diisohexadecanoyl-sn-glycerol 3-phosphate ⇌ PPi + H+ + CDP-1,2-diisohexadecanoylglycerol  (cytosol)
   Genes: NC_010628_1_7188014_7187178

34. CDP-2-O-(3'-hydroxy)geranyl-3-O-geranyl-sn-glycerol synthase, EC 2.7.7.41
   CTP + 2-O-(3’-hydroxy)geranyl-3-O-geranyl-sn-glycerol → PPi + CDP-2-O-(3’-hydroxy)geranyl-3-O-geranyl-sn-glycerol  (cytosol)
   Genes: NC_010628_1_7188014_7187178